Pantothenate and CoA biosynthesis in Lactobacillus gasseri
Subsystem of Lactobacillus gasseri SJ-9E-US (Tjmoutinho/Lactobacillus), a genome-scale metabolic model of Lactobacillus gasseri. It holds 9 reactions and 4 genes.
The model file names no subsystems; reactions are grouped by the subsystem or pathway that their identifiers have in BiGG, VMH, KEGG or MetaCyc, so a group may be only a fragment of its pathway.

1. ATP:pantothenate 4'-phosphotransferase (rxn12510_c), EC 2.7.1.33
   ATP + PAN <-> ADP + H+ + 4-phosphopantothenate  (cytosol)
   Genes: 575603_._3_._peg_._1585 or 575603_._3_._peg_._1585

2. (R)-4'-Phosphopantothenate:L-cysteine ligase (rxn09177_c), EC 6.3.2.5
   CTP + L-Cysteine + 4-phosphopantothenate -> PPi + CMP + 2 H+ + (R)-4'-Phosphopantothenoyl-L-cysteine  (cytosol)
   Genes: 575603_._3_._peg_._698

3. ATP:pantothenate 4'-phosphotransferase (rxn03047_c), EC 2.7.1.33
   ATP + N-Pantothenoylcysteine <-> ADP + H+ + (R)-4'-Phosphopantothenoyl-L-cysteine  (cytosol)
   Genes: 575603_._3_._peg_._1585

4. N-[(R)-4'-Phosphopantothenoyl]-L-cysteine carboxy-lyase (rxn02341_c), EC 4.1.1.36
   H+ + (R)-4'-Phosphopantothenoyl-L-cysteine -> CO2 + Phosphopantetheine  (cytosol)
   Genes: 575603_._3_._peg_._698 and 575603_._3_._peg_._698

5. ATP:pantetheine-4'-phosphate adenylyltransferase (rxn02175_c), EC 2.7.7.3
   ATP + Phosphopantetheine <-> PPi + Dephospho-CoA  (cytosol)
   Genes: 575603_._3_._peg_._599

6. ATP:dephospho-CoA 3'-phosphotransferase (rxn00100_c), EC 2.7.1.24
   ATP + Dephospho-CoA -> ADP + CoA + H+  (cytosol)
   Genes: 575603_._3_._peg_._839

7. ATP:pantothenate 4'-phosphotransferase (rxn02128_c), EC 2.7.1.33, 2.7.1.34
   ATP + Pantetheine <-> ADP + H+ + Phosphopantetheine  (cytosol)
   Genes: 575603_._3_._peg_._1585

8. [Acyl-carrier-protein] 4'-pantetheine-phosphohydrolase (rxn06022_c), EC 3.1.4.14
   2 H+ + Phosphopantetheine + apo-ACP -> H2O + ACP  (cytosol)

9. (R)-4'-Phosphopantothenate:L-cysteine ligase (rxn12512_c), EC 6.3.2.5, 6.3.2.51
   ATP + L-Cysteine + 4-phosphopantothenate -> PPi + AMP + 2 H+ + (R)-4'-Phosphopantothenoyl-L-cysteine  (cytosol)
   Genes: 575603_._3_._peg_._698